Transport, Inner Membrane in Bacillus subtilis subsp. subtilis str. 168
Subsystem of Mergem of Model Exported from COBRA Toolbox translated to bigg (mergem v1.1.0) (felipeg210303/Bacillus_GEMs_Paper), a genome-scale metabolic model of Bacillus subtilis subsp. subtilis str. 168. It holds 25 reactions and 49 genes.
The model file names no subsystems; reactions are grouped by the subsystem or pathway that their identifiers have in BiGG, VMH, KEGG or MetaCyc, so a group may be only a fragment of its pathway.

1. PTS system, trehalose-specific IIB component (EC 2.7.1.69)|PTS system, trehalose-specific IIC component (EC 2.7.1.69);Phosphoenolpyruvate-protein phosphotransferase of PTS system (EC 2.7.3.9)(BSU13910);Phosphocarrier protein of PTS system(BSU13900)
   Phosphoenolpyruvate|Phosphoenolpyruvic acid|PEP|phosphoenolpyruvate + alpha,alpha-Trehalose|alpha,alpha'-Trehalose|Trehalose|trehalose|TRHL, extracellular => Pyruvate|Pyruvic acid|2-Oxopropanoate|2-Oxopropanoic acid|Pyroracemic acid|pyruvate + alpha,alpha'-Trehalose 6-phosphate|Trehalose 6-phosphate|trehalose 6-phosphate|D-trehalose-6-phosphate  (unknown or cytosol or extracellular)
   Genes: ptsH [BSU13900] and ptsI [BSU13910] and treP [BSU07800]

2. rxn05469
   H+|h+, extracellular + Pyruvate|Pyruvic acid|2-Oxopropanoate|2-Oxopropanoic acid|Pyroracemic acid|pyruvate, extracellular <=> H+|h+ + Pyruvate|Pyruvic acid|2-Oxopropanoate|2-Oxopropanoic acid|Pyroracemic acid|pyruvate  (unknown or cytosol or extracellular)

3. Nucleoside permease NupC;Nucleoside permease nupC(BSU39020)
   Deoxycytidine|2'-Deoxycytidine|deoxycytidine, extracellular + H+|h+, extracellular <=> Deoxycytidine|2'-Deoxycytidine|deoxycytidine + H+|h+  (unknown or cytosol or extracellular)
   Genes: nupC [BSU39410] or nupG [BSU39020] or yutK [BSU32180]

4. Branched-chain amino acid transport system carrier protein;branched-chain amino acid transport(BSU26700);branched-chain amino acid transport(BSU26710)
   H+|h+, extracellular + L-Leucine|2-Amino-4-methylvaleric acid|(2S)-alpha-2-Amino-4-methylvaleric acid|(2S)-alpha-Leucine|L-leucine|l-leucine, extracellular <=> H+|h+ + L-Leucine|2-Amino-4-methylvaleric acid|(2S)-alpha-2-Amino-4-methylvaleric acid|(2S)-alpha-Leucine|L-leucine|l-leucine  (unknown or cytosol or extracellular)
   Genes: (brnQ [BSU26690] and azlD [BSU26700] and azlC [BSU26710]) or braB [BSU29600]

5. Proton/aspartate symport protein|Proton/glutamate symport protein;Proton/glutamate symport protein|Sodium/glutamate symport protein(BSU10220)
   L-Glutamate|L-Glutamic acid|L-Glutaminic acid|L-glutamate|GLU|Glutamate|l-glutamate|Glutaminic acid|2-Aminoglutaric acid|glutamate|DL-Glutamate|DL-Glutaminic acid, extracellular + H+|h+, extracellular <=> L-Glutamate|L-Glutamic acid|L-Glutaminic acid|L-glutamate|GLU|Glutamate|l-glutamate|Glutaminic acid|2-Aminoglutaric acid|glutamate|DL-Glutamate|DL-Glutaminic acid + H+|h+  (unknown or cytosol or extracellular)
   Genes: gltT [BSU10220] or gltP [BSU02340]

6. Cobalt-zinc-cadmium resistance protein CzcD
   H+|h+, extracellular + Potassium|K+|potassium, extracellular + Zinc|Zn2+|Zn(II) <=> H+|h+ + Potassium|K+|potassium + Zinc|Zn2+|Zn(II), extracellular  (unknown or cytosol or extracellular)
   Genes: czcD [BSU26650]

7. Cytosine/purine/uracil/thiamine/allantoin permease family protein;Purine-cytosine permease(BSU38710)
   H+|h+, extracellular + Inosine|inosine, extracellular <=> H+|h+ + Inosine|inosine  (unknown or cytosol or extracellular)
   Genes: yxlA [BSU38710] or pucI [BSU36470]

8. Cytosine/purine/uracil/thiamine/allantoin permease family protein;Purine-cytosine permease(BSU38710)
   Adenosine|adenosine, extracellular + H+|h+, extracellular <=> Adenosine|adenosine + H+|h+  (unknown or cytosol or extracellular)
   Genes: yxlA [BSU38710] or pucI [BSU36470]

9. L-lactate permease
   Glycolate|Glycolic acid|Hydroxyacetic acid|glycolate, extracellular + H+|h+, extracellular <=> Glycolate|Glycolic acid|Hydroxyacetic acid|glycolate + H+|h+  (unknown or cytosol or extracellular)
   Genes: lutP [BSU34190] or lctP [BSU03060]

10. rxn05484
   Acetoacetate|3-Oxobutanoic acid|beta-Ketobutyric acid|Acetoacetic acid|acetoacetate, extracellular + H+|h+, extracellular <=> Acetoacetate|3-Oxobutanoic acid|beta-Ketobutyric acid|Acetoacetic acid|acetoacetate + H+|h+  (unknown or cytosol or extracellular)

11. D-serine/D-alanine/glycine transporter
   beta-Alanine|3-Aminopropionic acid|3-Aminopropanoate|beta-alanine, extracellular + H+|h+, extracellular <=> beta-Alanine|3-Aminopropionic acid|3-Aminopropanoate|beta-alanine + H+|h+  (unknown or cytosol or extracellular)
   Genes: ydgF [BSU05620]

12. glucose uptake protein;Glucose/mannose:h+ symporter GlcP(BSU10520)
   D-Glucose|Grape sugar|alpha-D-Glucose|Dextrose|alpha-D-glucose|D-glucose|Glucose|glucose, extracellular + H+|h+, extracellular <=> D-Glucose|Grape sugar|alpha-D-Glucose|Dextrose|alpha-D-glucose|D-glucose|Glucose|glucose + H+|h+  (unknown or cytosol or extracellular)
   Genes: glcP [BSU10520] or glcU [BSU03920]

13. Glycine betaine transporter OpuD
   Betaine|Trimethylaminoacetate|Glycine betaine|N,N,N-Trimethylglycine|Trimethylammonioacetate|betaine|BET, extracellular + H+|h+, extracellular <=> Betaine|Trimethylaminoacetate|Glycine betaine|N,N,N-Trimethylglycine|Trimethylammonioacetate|betaine|BET + H+|h+  (unknown or cytosol or extracellular)
   Genes: opuD [BSU30070]

14. D-serine/D-alanine/glycine transporter
   H+|h+, extracellular + D-Serine|d-serine, extracellular <=> H+|h+ + D-Serine|d-serine  (unknown or cytosol or extracellular)
   Genes: ydgF [BSU05620] or aapA [BSU27090]

15. Cytosine/purine/uracil/thiamine/allantoin permease family protein
   Allantoin|(S)-Allantoin|5-Ureidohydantoin|Glyoxyldiureide|(S)(+)-Allantoin|allantoin, extracellular + H+|h+, extracellular <=> Allantoin|(S)-Allantoin|5-Ureidohydantoin|Glyoxyldiureide|(S)(+)-Allantoin|allantoin + H+|h+  (unknown or cytosol or extracellular)
   Genes: pucI [BSU36470]

16. rxn11408
   H+|h+, extracellular + Phenylacetaldehyde|alpha-Tolualdehyde|phenylacetaldehyde, extracellular <=> H+|h+ + Phenylacetaldehyde|alpha-Tolualdehyde|phenylacetaldehyde  (unknown or cytosol or extracellular)

17. Unspecified monosaccharide ABC transport system, ATP-binding protein;Multiple sugar ABC transporter, ATP-binding protein(BSU32550);Multiple sugar ABC transporter, substrate-binding protein(BSU30270);Multiple sugar ABC transporter, membrane-spanning permease protein MsmF(BSU30280);Multiple sugar ABC transporter, membrane-spanning permease protein MsmG(BSU30290);Unspecified monosaccharide ABC transport system, substrate-binding component(BSU31540);Unspecified monosaccharide ABC transport system, permease component Ia (FIG025991)|Unspecified monosaccharide ABC transport system, permease component Ib (FIG143636)(BSU31560);Unspecified monosaccharide ABC transport system, permease component 2(BSU31570);Multiple sugar ABC transporter, membrane-spanning permease protein MsmG(BSU32580);Multiple sugar ABC transporter, membrane-spanning permease protein MsmF(BSU32590);Multiple sugar ABC transporter, substrate-binding protein(BSU32600), EC 3.6.3.17
   D-Glucose|Grape sugar|alpha-D-Glucose|Dextrose|alpha-D-glucose|D-glucose|Glucose|glucose, extracellular + ATP|Adenosine 5'-triphosphate|atp + H2O|Water|HO-|OH-|h2o => D-Glucose|Grape sugar|alpha-D-Glucose|Dextrose|alpha-D-glucose|D-glucose|Glucose|glucose + ADP|Adenosine 5'-diphosphate|adp + H+|h+ + Orthophosphate|Phosphate|Phosphoric acid|Orthophosphoric acid|phosphate|pi  (unknown or cytosol or extracellular)
   Genes: (nupN [BSU31540] and nupO [BSU31550] and nupP [BSU31560] and nupQ [BSU31570]) or (msmE [BSU30270] and msmF [BSU30280] and msmG [BSU30290]) or (frlP [BSU32550] and frlM [BSU32580] and frlN [BSU32590] and frlO [BSU32600])

18. Unspecified monosaccharide ABC transport system, ATP-binding protein;Multiple sugar ABC transporter, ATP-binding protein(BSU32550);Multiple sugar ABC transporter, substrate-binding protein(BSU30270);Multiple sugar ABC transporter, membrane-spanning permease protein MsmF(BSU30280);Multiple sugar ABC transporter, membrane-spanning permease protein MsmG(BSU30290);Unspecified monosaccharide ABC transport system, substrate-binding component(BSU31540);Unspecified monosaccharide ABC transport system, permease component Ia (FIG025991)|Unspecified monosaccharide ABC transport system, permease component Ib (FIG143636)(BSU31560);Unspecified monosaccharide ABC transport system, permease component 2(BSU31570);Multiple sugar ABC transporter, membrane-spanning permease protein MsmG(BSU32580);Multiple sugar ABC transporter, membrane-spanning permease protein MsmF(BSU32590);Multiple sugar ABC transporter, substrate-binding protein(BSU32600), EC 3.6.3.17
   ATP|Adenosine 5'-triphosphate|atp + D-Galactose|D-galactose|GALC, extracellular + H2O|Water|HO-|OH-|h2o => ADP|Adenosine 5'-diphosphate|adp + D-Galactose|D-galactose|GALC + H+|h+ + Orthophosphate|Phosphate|Phosphoric acid|Orthophosphoric acid|phosphate|pi  (unknown or cytosol or extracellular)
   Genes: (nupN [BSU31540] and nupO [BSU31550] and nupP [BSU31560] and nupQ [BSU31570]) or (msmE [BSU30270] and msmF [BSU30280] and msmG [BSU30290]) or (frlP [BSU32550] and frlM [BSU32580] and frlN [BSU32590] and frlO [BSU32600])

19. histidine ABC transporter, ATP-binding protein hisP (TC 3.A.1.3.1);Probable amino-acid ABC transporter permease protein ytmM(BSU29350);Probable amino-acid ABC transporter permease protein ytmM(BSU29360);putative periplasmic binding transport protein(BSU29380), EC 3.6.3.21
   ATP|Adenosine 5'-triphosphate|atp + H2O|Water|HO-|OH-|h2o + L-Histidine|(S)-alpha-Amino-1H-imidazole-4-propionic acid|L-histidine|l-histidine, extracellular => ADP|Adenosine 5'-diphosphate|adp + H+|h+ + L-Histidine|(S)-alpha-Amino-1H-imidazole-4-propionic acid|L-histidine|l-histidine + Orthophosphate|Phosphate|Phosphoric acid|Orthophosphoric acid|phosphate|pi  (unknown or cytosol or extracellular)
   Genes: tcyN [BSU29340] and tcyM [BSU29350] and tcyL [BSU29360] and tcyJ [BSU29380]

20. Alkanesulfonates ABC transporter ATP-binding protein;Alkanesulfonates-binding protein(BSU08840);Alkanesulfonates transport system permease protein(BSU08850), EC 3.6.3.36
   ATP|Adenosine 5'-triphosphate|atp + H2O|Water|HO-|OH-|h2o + Taurine|2-Aminoethanesulfonic acid|Aminoethylsulfonic acid|taurine, extracellular => ADP|Adenosine 5'-diphosphate|adp + H+|h+ + Orthophosphate|Phosphate|Phosphoric acid|Orthophosphoric acid|phosphate|pi + Taurine|2-Aminoethanesulfonic acid|Aminoethylsulfonic acid|taurine  (unknown or cytosol or extracellular)
   Genes: ssuB [BSU08830] and ssuA [BSU08840] and ssuC [BSU08850]

21. rxn05467
   CO2|Carbon dioxide|co2, extracellular <=> CO2|Carbon dioxide|co2  (unknown or cytosol or extracellular)

22. cation-transporting ATPase, E1-E2 family, EC 3.6.3, 3.6.3.8
   ATP|Adenosine 5'-triphosphate|atp + Calcium|Ca2+|Ca(2+) + H2O|Water|HO-|OH-|h2o => ADP|Adenosine 5'-diphosphate|adp + Calcium|Ca2+|Ca(2+), extracellular + H+|h+ + Orthophosphate|Phosphate|Phosphoric acid|Orthophosphoric acid|phosphate|pi  (unknown or cytosol or extracellular)
   Genes: tcaB [BSU15650]

23. PTS system, cellobiose-specific IIB component (EC 2.7.1.69);PTS system, cellobiose-specific IIB component (EC 2.7.1.69)|PTS system, lichenan-, cellobiose-specific IIB component (EC 2.7.1.69)(BSU38590);PTS system, cellobiose-specific IIA component (EC 2.7.1.69)(BSU05820);PTS system, cellobiose-specific IIA component (EC 2.7.1.69)(BSU38570);PTS system, cellobiose-specific IIC component (EC 2.7.1.69)(BSU05830);PTS system, cellobiose-specific IIC component (EC 2.7.1.69)(BSU38390);PTS system, cellobiose-specific IIC component (EC 2.7.1.69)(BSU38580)
   Cellobiose|1-beta-D-Glucopyranosyl-4-D-glucopyranose|cellobiose|CELB, extracellular + Phosphoenolpyruvate|Phosphoenolpyruvic acid|PEP|phosphoenolpyruvate => 6-Phospho-beta-D-glucosyl-(1,4)-D-glucose|cellobiose-6-phoshate|6-phospho-beta-D-glucoside-(1,4)-D-glucose|cellobiose 6-phoshate + Pyruvate|Pyruvic acid|2-Oxopropanoate|2-Oxopropanoic acid|Pyroracemic acid|pyruvate  (unknown or cytosol or extracellular)
   Genes: (ywbA [BSU38390] and licA [BSU38570] and licB [BSU38590]) or (licA [BSU38570] and licC [BSU38580] and licB [BSU38590]) or (gmuB [BSU05810] and gmuA [BSU05820] and gmuC [BSU05830])

24. rxn05608, EC 3.6.3
   ATP|Adenosine 5'-triphosphate|atp + H2O|Water|HO-|OH-|h2o + Maltotriose|Amylotriose, extracellular => ADP|Adenosine 5'-diphosphate|adp + H+|h+ + Maltotriose|Amylotriose + Orthophosphate|Phosphate|Phosphoric acid|Orthophosphoric acid|phosphate|pi  (unknown or cytosol or extracellular)

25. Manganese transport protein Mnth
   Manganese|Mn2+|Mn(II)|Mn(III), extracellular + H+|h+, extracellular => Manganese|Mn2+|Mn(II)|Mn(III) + H+|h+  (unknown or cytosol or extracellular)
   Genes: mntH [BSU04360]